AGORA 1.03 Cryptobacterium curtum DSM 15641: Reactions with no subsystem
Organism: Cryptobacterium curtum DSM 15641
9 reactions and 17 genes.

1. ATP synthase (four protons for one ATP) (ATPS4)
   ADP [cytosol] + 4 proton [extracellular space] + hydrogenphosphate [cytosol] -> ATP [cytosol] + Water [cytosol] + 3 proton [cytosol]
   Genes: 469378.4.peg.880 and 469378.4.peg.881 and 469378.4.peg.882 and 469378.4.peg.883 and 469378.4.peg.884 and 469378.4.peg.885 and 469378.4.peg.886 and 469378.4.peg.887

2. cytochrome oxidase bd (ubiquinol-8: 2 protons) (CYTBD)
   2 proton [cytosol] + 0.5 O2 [cytosol] + Ubiquinol-8 [cytosol] -> Water [cytosol] + 2 proton [extracellular space] + Ubiquinone-8 [cytosol]
   Genes: 469378.4.peg.826 and 469378.4.peg.827

3. formate dehydrogenase (quinone-8: 2 protons) (FDH2), EC 1.2.2.1
   Formate [cytosol] + 3 proton [cytosol] + Ubiquinone-8 [cytosol] -> carbon dioxide [cytosol] + 2 proton [extracellular space] + Ubiquinol-8 [cytosol]
   Genes: unknown genes and g.1643.peg.786 and g.1643.peg.198 and unknown gene and g.1643.peg.1208

4. hydrogenase (ubiquinone-8: 2 protons) (HYD1)
   Hydrogen [cytosol] + 2 proton [cytosol] + Ubiquinone-8 [cytosol] -> 2 proton [extracellular space] + Ubiquinol-8 [cytosol]
   Genes: (unknown gene and g.1643.peg.1256) or unknown genes and g.1643.peg.122 and unknown gene and g.1643.peg.959)

5. Hydrogenase (Demethylmenaquinone-8: 2 protons) (HYD3), EC 1.18.99.1
   2-Demethylmenaquinone 8 + Hydrogen -> 2-Demethylmenaquinol 8  (cytosol)
   Genes: unknown gene and g.1643.peg.1256

6. Cytochrome c nitrite reductase (NTRIR5)
   6 Ferricytochrome c + 2 Water + Ammonium <-> 6 Ferrocytochrome C + 8 proton + Nitrite  (cytosol)
   Genes: g.1643.peg.858

7. cytochrome oxidase bd (menaquinol-8: 2 protons) (CYTBD2)
   2 proton [cytosol] + Menaquinol 8 [cytosol] + 0.5 O2 [cytosol] -> Water [cytosol] + 2 proton [extracellular space] + Menaquinone 8 [cytosol]
   Genes: 469378.4.peg.826 and 469378.4.peg.827

8. Hydrogenase (menaquinone8: 2 protons) (HYD2)
   Hydrogen [cytosol] + 2 proton [cytosol] + Menaquinone 8 [cytosol] -> 2 proton [extracellular space] + Menaquinol 8 [cytosol]
   Genes: unknown gene and g.1643.peg.1256

9. biomass207
   0.0079397 10-Formyltetrahydrofolate + 0.0079397 2-Demethylmenaquinone 8 + 0.0079397 5-Methyltetrahydrofolate + 0.0079397 acyl carrier protein + 0.0018061 Peptidoglycan polymer (n subunits) + 0.0079397 Adenosylcobalamin + 0.0018061 Anteisoheptadecanoyllipoteichoic acid (n=24), linked, unsubstituted + 0.0018061 Anteisoheptadecanoyllipoteichoic acid (n=24), linked, N-acetyl-D-glucosamine + 0.0018061 Anteisoheptadecanoyllipoteichoic acid (n=24), linked, D-alanine substituted + 0.0018061 Anteisoheptadecanoyllipoteichoic acid (n=24), linked, glucose substituted + 0.26756 L-alanine + 0.0079397 S-Adenosyl-L-methionine + 0.1934 L-argininium(1+) + 0.14833 L-asparagine + 0.14833 L-aspartate(1-) + 41.2914 ATP + 0.0079397 calcium(2+) + 0.0079397 Chloride + 0.0085871 cardiolipin (tetraoctadecanoyl, n-C18:0) + 0.0085871 cardiolipin (14-methyl-hexadecanoyl, anteiso-C17) + 0.0085871 cardiolipin (15-methyl-hexadecanoyl, iso-C17) + 0.0079397 Coenzyme A + 0.0079397 Co2+ + 0.026124 CTP + 0.0079397 Cu2+ + 0.056954 L-cysteine + 0.013192 dATP + 0.013682 dCTP + 0.013682 dGTP + DNA replication + 0.013192 dTTP + 0.0079397 Flavin adenine dinucleotide oxidized + 0.0079397 Fe2+ + 0.0079397 Fe3+ + 0.26101 L-glutamine + 0.26101 L-glutamate(1-) + 0.40933 Glycine + 0.0018061 glycerol teichoic acid (n=45), linked, unsubstituted + 0.0018061 glycerol teichoic acid (n=45), linked, D-ala substituted + 0.0018061 glycerol teichoic acid (n=45), linked, glucose substituted + 0.0079397 Reduced glutathione + 0.042403 GTP + 41.257 proton + 0.081948 L-histidine + 0.0018061 Isoheptadecanoyllipoteichoic acid (n=24), linked, unsubstituted + 0.0018061 Isoheptadecanoyllipoteichoic acid (n=24), linked, N-acetyl-D-glucosamine + 0.0018061 Isoheptadecanoyllipoteichoic acid (n=24), linked, D-alanine substituted + 0.0018061 Isoheptadecanoyllipoteichoic acid (n=24), linked, glucose substituted + 0.27043 L-isoleucine + 0.0079397 potassium + 0.34746 L-leucine + 0.3237 L-lysinium(1+) + 0.1135 L-methionine + 0.0079397 magnesium + 0.0079397 Mn2+ + 0.0079397 Menaquinone 8 + 0.0079397 Nicotinamide adenine dinucleotide + 0.0079397 Nicotinamide adenine dinucleotide phosphate + 0.0085871 phosphatidylethanolamine (dioctadecanoyl, n-C18:0) + 0.0085871 Phosphatidylethanolamine (14-methyl-hexadecanoyl, anteiso-C17) + 0.0085871 Phosphatidylethanolamine (15-methyl-hexadecanoyl, iso-C17) + 0.0085871 Phosphatidylglycerol (dioctadecanoyl, n-C18:0) + 0.0085871 Phosphatidylglycerol (14-methyl-hexadecanoyl, anteiso-C17) + 0.0085871 Phosphatidylglycerol (15-methyl-hexadecanoyl, iso-C17) + 0.17619 L-phenylalanine + 0.0079397 Protoheme + 0.16103 L-proline + Protein biosynthesis + 0.0079397 Putrescine + 0.0079397 Pyridoxal 5-phosphate + 0.0079397 Ubiquinone-8 + 0.0079397 Riboflavin + RNA transcription + 0.21675 L-serine + 0.0079397 Siroheme + 0.0079397 sulfate + 0.0079397 Spermidine + 0.0018061 Stearoyllipoteichoic acid (n=24), linked, unsubstituted + 0.0018061 Stearoyllipoteichoic acid (n=24), linked, N-acetyl-D-glucosamine + 0.0018061 Stearoyllipoteichoic acid (n=24), linked, D-alanine substituted + 0.0018061 Stearoyllipoteichoic acid (n=24), linked, glucose substituted + 0.0018061 minor teichoic acid (acetylgalactosamine glucose phosphate, n=30) + 0.0079397 5,6,7,8-Tetrahydrofolate + 0.0079397 Thiamine diphosphate + 0.18684 L-threonine + 0.054496 L-tryptophan + 0.11104 L-tyrosine + 0.0018061 Undecaprenyl diphosphate + 0.028225 UTP + 0.30772 L-valine + 0.0079397 Zinc -> 0.0072242 Peptidoglycan polymer (n-1 subunits) + 41.257 ADP + 0.0079397 apoprotein + Produced biomass + 0.0079397 Cobinamide + 0.0079397 5,6-Dimethylbenzimidazole + 45.354 Water + 41.2491 hydrogenphosphate + 0.18489 Diphosphate  (cytosol)